One subsystem of model_1 (rafaefarrukh/BSc_Thesis), a genome-scale metabolic model of an organism or community that the file does not name: 10 reactions and 14 genes.
The model file names no subsystems; reactions are grouped by the subsystem or pathway that their identifiers have in BiGG, VMH, KEGG or MetaCyc, so a group may be only a fragment of its pathway.

reaction | equation | compartment | EC | gene rule | PMID
Histidinol-phosphate transaminase | L-Glutamate + 3-(Imidazol-4-yl)-2-oxopropyl phosphate -> 2-Oxoglutarate + L-Histidinol phosphate | cytosol | 2.6.1.9 | BHNFPM_00546 | -
Histidinol-phosphatase | H2O + L-Histidinol phosphate -> L-Histidinol + Phosphate | cytosol | 3.1.3.15 | BHNFPM_02465 or BHNFPM_03251 | -
Histidinol dehydrogenase | H2O + L-Histidinol + 2 Nicotinamide adenine dinucleotide -> 3 H+ + L-Histidine + 2 Nicotinamide adenine dinucleotide - reduced | cytosol | 1.1.1.23 | BHNFPM_03736 | -
Histidase r | L-Histidine -> Ammonium + Urocanate | cytosol | 4.3.1.3 | BHNFPM_04094 | -
Urocanase | H2O + Urocanate -> 4-Imidazolone-5-propanoate | cytosol | 4.2.1.49 | BHNFPM_04093 | -
Imidazolonepropionase | 4-Imidazolone-5-propanoate + H2O -> N-Formimidoyl-L-glutamate | cytosol | 3.5.2.7 | BHNFPM_03244 or BHNFPM_04415 | -
1-(5-phosphoribosyl)-5-[(5-phosphoribosylamino)methylideneamino)imidazole-4-carboxamide isomerase | 1-(5-Phosphoribosyl)-5-[(5-phosphoribosylamino)methylideneamino]imidazole-4-carboxamide <-> 5-[(5-phospho-1-deoxyribulos-1-ylamino)methylideneamino]-1-(5-phosphoribosyl)imidazole-4-carboxamide | cytosol | 5.3.1.16 | BHNFPM_03733 | -
Phosphoribosylpyrophosphate synthetase | ATP + Alpha-D-Ribose 5-phosphate <-> AMP + H+ + 5-Phospho-alpha-D-ribose 1-diphosphate | cytosol | 2.7.6.1 | BHNFPM_00070 or BHNFPM_03816 | -
ATP phosphoribosyltransferase | ATP + 5-Phospho-alpha-D-ribose 1-diphosphate -> Diphosphate + 1-(5-Phosphoribosyl)-ATP | cytosol | 2.4.2.17 | BHNFPM_03737 | -
Phosphoribosyl-ATP pyrophosphatase | H2O + 1-(5-Phosphoribosyl)-ATP -> H+ + Diphosphate + 1-(5-Phosphoribosyl)-AMP | cytosol | 3.6.1.31 | BHNFPM_00077 or BHNFPM_03731 | -

Subsystem: Histidine metabolism